iMM904 (cselig/COBRApy_tools): Transport  Nuclear
Organism: Saccharomyces cerevisiae S288C
28 reactions.

reaction | equation | compartment | EC | gene rule | PMID
ACCOAtn: acetyl CoA transport nuclear | Acetyl CoA [cytosol] <-> Acetyl CoA [nucleus] | several | - | - | -
AKGt2n: 2 oxoglutarate nuclear transport via proton symport | 2 Oxoglutarate [cytosol] + H [cytosol] <-> 2 Oxoglutarate [nucleus] + H [nucleus] | several | - | - | -
AMPtn: AMP transport via diffusion cytosol to nucleus | AMP [nucleus] <-> AMP [cytosol] | several | - | - | -
CBASPtn: N carbomoyl L aspartate transport diffusion | N Carbamoyl L aspartate [nucleus] <-> N Carbamoyl L aspartate [cytosol] | several | - | - | -
CBPtn: carbamoyl phosphate nuclear transport via diffusion | Carbamoyl phosphate [cytosol] <-> Carbamoyl phosphate [nucleus] | several | - | - | -
CDPtn: CDP nuclear transport | CDP [cytosol] <-> CDP [nucleus] | several | - | - | -
CO2tn: CO2 nuclear transport via diffusion | CO2 [nucleus] <-> CO2 [cytosol] | several | - | - | -
COAtn: coenzyme A transport nuclear | CoA [cytosol] <-> CoA [nucleus] | several | - | - | -
DADPtn: DADP nuclear transport | dADP [cytosol] <-> dADP [nucleus] | several | - | - | -
DCDPtn: dCDP nuclear transport | dCDP [cytosol] <-> dCDP [nucleus] | several | - | - | -
DGDPtn: dGDP nuclear transport | dGDP [cytosol] <-> dGDP [nucleus] | several | - | - | -
DUMPtn: dUMP nuclear transport | dUMP [cytosol] <-> dUMP [nucleus] | several | - | - | -
GDPtn: GDP nuclear transport | GDP [cytosol] <-> GDP [nucleus] | several | - | - | -
GLNt2n: glutamine nuclear transport via proton symport | L Glutamine [cytosol] + H [cytosol] <-> L Glutamine [nucleus] + H [nucleus] | several | - | - | -
GLUt2n: glutamate nuclear transport via proton symport | L Glutamate [cytosol] + H [cytosol] <-> L Glutamate [nucleus] + H [nucleus] | several | - | - | -
H2O2tn: hydrogen peroxide nuclear transport | Hydrogen peroxide [cytosol] <-> Hydrogen peroxide [nucleus] | several | - | - | -
H2Otn: H2O transport nuclear | H2O [nucleus] <-> H2O [cytosol] | several | - | - | -
HCO3tn: bicarbonate nuclear transport via diffusion | Bicarbonate [cytosol] <-> Bicarbonate [nucleus] | several | - | - | -
MI145Ptn: 1D myo Inositol 1 4 5 trisphosphate nuclear transport via diffusion | 1D myo Inositol 1 4 5 trisphosphate [cytosol] <-> 1D myo Inositol 1 4 5 trisphosphate [nucleus] | several | - | - | -
MINOHPtn: inositol hexakisphosphate nuclear transport diffusion | myo Inositol hexakisphosphate [cytosol] <-> myo Inositol hexakisphosphate [nucleus] | several | - | - | -
NADtn: NAD transport nuclear through pores | NAD+ [nucleus] <-> NAD+ [cytosol] | several | - | - | -
NH4tn: ammonia nuclear transport | Ammonium [cytosol] <-> Ammonium [nucleus] | several | - | - | -
PIt2n: phosphate nuclear transport via proton symport | H [cytosol] + Phosphate [cytosol] <-> H [nucleus] + Phosphate [nucleus] | several | - | - | -
PTD1INOtn_SC: phosphatidyl 1D myo insoitol nuclear transport yeast specific | phosphatidyl 1D myo inositol yeast specific [cytosol] <-> phosphatidyl 1D myo inositol yeast specific [nucleus] | several | - | - | -
PTD4INOtn_SC: phosphatidyl 1D myo 4 inositol nuclear transport yeast specific | phosphatidyl 1D myo 4 inositol yeast specific [cytosol] <-> phosphatidyl 1D myo 4 inositol yeast specific [nucleus] | several | - | - | -
UMPtn: UMP nuclear transport | UMP [cytosol] <-> UMP [nucleus] | several | - | - | -
ASPt2n: aspartate nuclear transport via proton symport | L Aspartate [cytosol] + H [cytosol] <-> L Aspartate [nucleus] + H [nucleus] | several | - | - | -
ASPt5n: L aspartate nuclear transport via diffusion | L Aspartate [nucleus] <-> L Aspartate [cytosol] | several | - | - | -